ecModel_batch (SysBioChalmers/EnzymeConstrained_humanModels): Artificial reactions
Organism: Homo sapiens
7 reactions.

- NADP+ [cytosol] + NADPH [nucleus] -> NADP+ [nucleus] + NADPH [cytosol]. HMR_9725, no gene assigned.
- 0.0721 glycyl-tRNA(gly) + 0.0801 L-alanyl-tRNA(ala) + 0.0512 L-arginyl-tRNA(arg) + 0.0375 L-asparaginyl-tRNA(asn) + 0.0556 L-aspartyl-tRNA(asp) + 0.0183 L-cysteinyl-tRNA(cys) + 0.0428 L-glutaminyl-tRNA(gln) + 0.0783 L-glutamyl-tRNA(glu) + 0.0228 L-histidyl-tRNA(his) + 0.0442 L-isoleucyl-tRNA(ile) + 0.0911 L-leucyl-tRNA(leu) + 0.0719 L-lysyl-tRNA(lys) + 0.0222 L-methionyl-tRNA(met) + 0.0368 L-phenylalanyl-tRNA(phe) + 0.051 L-prolyl-tRNA(pro) + 0.0661 L-seryl-tRNA(ser) + 0.0535 L-threonyl-tRNA(thr) + 0.0098 L-tryptophanyl-tRNA(trp) + 0.0281 L-tyrosyl-tRNA(tyr) + 0.0667 L-valyl-tRNA(val) -> 0.0801 tRNA(ala) + 0.0512 tRNA(arg) + 0.0375 tRNA(asn) + 0.0556 tRNA(asp) + 0.0183 tRNA(cys) + 0.0428 tRNA(gln) + 0.0783 tRNA(glu) + 0.0721 tRNA(gly) + 0.0228 tRNA(his) + 0.0442 tRNA(ile) + 0.0911 tRNA(leu) + 0.0719 tRNA(lys) + 0.0222 tRNA(met) + 0.0368 tRNA(phe) + 0.051 tRNA(pro) + 0.0661 tRNA(ser) + 0.0535 tRNA(thr) + 0.0098 tRNA(trp) + 0.0281 tRNA(tyr) + 0.0667 tRNA(val) + protein pool biomass in the cytosol. Protein pool for biomass reaction, no gene assigned.
- 45 ATP [cytosol] + 0.0267 DNA [nucleus] + 45 H2O [cytosol] + 0.1124 RNA [cytosol] + 0.4062 glycogen [cytosol] + 0.0012 cofactor pool biomass [cytosol] + 5.3375 protein pool biomass [cytosol] + 0.2212 lipid pool biomass [cytosol] + 0.4835 metabolite pool biomass [cytosol] -> 45 H+ [cytosol] + 45 Pi [cytosol] + biomass [cytosol]. Generic human cell biomass reaction, no gene assigned.
- 0.1155 cholesterol + 0.0115 cholesterol-ester pool + 0.0205 CL pool + 0.5029 PC-LD pool + 0.1905 PE-LD pool + 0.0692 PI pool + 0.019 PS-LD pool + 0.0613 SM pool + 0.0096 PG-CL pool -> lipid pool biomass in the cytosol. Lipid pool for biomass reaction, no gene assigned.
- 0.0043 (S)-dihydroorotate + 0.0014 2,3-bisphospho-D-glycerate + 0.0022 3-phospho-D-glycerate + 0.0025 3-phosphoserine + 0.0002 acetyl-CoA + 0.0033 ADP + 0.0046 AKG + 0.0404 alanine + 0.0002 AMP + 0.0015 arginine + 0.0012 asparagine + 0.0865 aspartate + 0.0271 ATP + 0.0034 citrate + 0.0234 CoA + 0.0052 CTP + 0.0005 cysteine + 0.0001 dAMP + 0.0002 dCMP + 0.0094 DHAP + 0.0088 fructose-1,6-bisphosphate + 0.0006 fructose-6-phosphate + 0.0028 fumarate + 0.0008 GAP + 0.0002 GDP + 0.0039 glucose-6-phosphate + 0.3694 glutamate + 0.0998 glutamine + 0.0215 glycine + 0.0001 GMP + 0.0179 GSH + 0.0001 GSSG + 0.0039 GTP + 0.0024 histidine + 0.0002 isocitrate + 0.0102 isoleucine + 0.0102 leucine + 0.0029 lysine + 0.0081 malate + 0.0037 methionine + 0.0029 NAD+ + 0.0004 NADH + 0.0002 NADP+ + 0.0004 NADPH + 0.0049 phenylalanine + 0.0102 phenylpyruvate + 0.0071 proline + 0.034 pyruvate + 0.0002 ribose-5-phosphate + 0.0282 serine + 0.0388 threonine + 0.001 tryptophan + 0.0054 tyrosine + 0.0008 UDP + 0.0088 UDP-glucose + 0.0006 UDP-glucuronate + 0.052 UDP-N-acetylglucosamine + 0.0102 UTP + 0.0088 valine -> metabolite pool biomass in the cytosol. Small metabolite pool for biomass reaction, no gene assigned.
- 0.0345 11-cis-retinol [cytosol] + 0.0172 18-hydroxy-all-trans-retinoate [cytosol] + 0.0172 18-hydroxy-all-trans-retinoate [endoplasmic reticulum] + 0.0172 24-oxo-1alpha,23,25-trihydroxyvitamin D3 [cytosol] + 0.0172 24-oxo-1alpha,23,25-trihydroxyvitamin D3 [mitochondria] + 0.0172 25-hydroxyvitamin D3-26,23-lactone [cytosol] + 0.0172 25-hydroxyvitamin D3-26,23-lactone [mitochondria] + 0.0345 3-carboxy-alpha-chromanol [cytosol] + 0.0172 4-hydroxyvitamin A1 [cytosol] + 0.0172 4-hydroxyvitamin A1 [endoplasmic reticulum] + 0.0172 4-OH-13-cis-retinal [cytosol] + 0.0172 4-OH-13-cis-retinal [endoplasmic reticulum] + 0.0172 4-OH-retinal [cytosol] + 0.0172 4-OH-retinal [endoplasmic reticulum] + 0.0345 4-oxo-13-cis-retinoate [endoplasmic reticulum] + 0.0172 4-oxo-9-cis-retinal [cytosol] + 0.0172 4-oxo-9-cis-retinal [endoplasmic reticulum] + 0.0172 4-oxo-9-cis-retinoyl-beta-glucuronide [cytosol] + 0.0172 4-oxo-9-cis-retinoyl-beta-glucuronide [endoplasmic reticulum] + 0.0172 4-oxo-all-trans-retinoate [cytosol] + 0.0172 4-oxo-all-trans-retinoate [endoplasmic reticulum] + 0.0345 4-oxoretinol [cytosol] + 0.0345 5,8-epoxy-13-cis-retinoate [cytosol] + 0.0345 9-cis-retinol [cytosol] + 0.0345 biotin [cytosol] + 0.0345 cobamide-coenzyme [mitochondria] + 0.0345 FADH2 [cytosol] + 0.0345 gamma-CEHC-glucuronide [cytosol] + 0.0345 heme [mitochondria] + 0.0345 L-carnitine [cytosol] + 0.0345 lipoic acid [cytosol] + 0.0345 N-retinylidene-N-retinylethanolamine [cytosol] + 0.0345 pyridoxal-phosphate [cytosol] + 0.0345 riboflavin [cytosol] + 0.0345 tetrahydrobiopterin [cytosol] + 0.0345 THF [cytosol] + 0.0345 thiamin-PP [cytosol] + 0.0345 ubiquinol [mitochondria] -> cofactor pool biomass [cytosol]. Cofactors and vitamins pool for biomass reaction, no gene assigned.
- NADP+ [nucleus] + NADPH [cytosol] -> NADP+ [cytosol] + NADPH [nucleus]. (reversible), no gene assigned.